One subsystem of AGORA2 Klebsiella pneumoniae subsp pneumoniae Ecl8, a genome-scale metabolic model of Klebsiella pneumoniae subsp pneumoniae Ecl8, version 2.01: 16 reactions and 23 genes.
Reactions are grouped by the subsystem they have in other AGORA2 strains.

reaction | equation | compartment | EC | gene rule | PMID
3,4-Dihydroxy-2-butanone-4-phosphate synthase | D-ribulose 5-phosphate(2-) => 3,4-dihydroxy-2-butanone 4-phosphate + Formate + proton | cytoplasm | 4.1.99.12 | 1226680.3."1930_6.peg or 1226680.3.4181_6".peg | -
riboflavin synthase | 4-(1-D-Ribitylamino)-5-aminouracil + 3,4-dihydroxy-2-butanone 4-phosphate => 6,7-Dimethyl-8-(1-D-ribityl)lumazine + 2 Water + hydrogenphosphate | cytoplasm | 2.5.1.9 | 1226680.3.876_8.peg | -
riboflavin synthase | 2 6,7-Dimethyl-8-(1-D-ribityl)lumazine => 4-(1-D-Ribitylamino)-5-aminouracil + Riboflavin | cytoplasm | 2.5.1.9 | 1226680.3.2628_10.peg | -
CTP:riboflavin 5-phosphotransferase | CTP + Riboflavin <=> CDP + FMN + proton | cytoplasm | - | WP_004900844.1 | -
Acid Phosphatase (FMN) | FMN + Water => hydrogenphosphate + Riboflavin | cytoplasm | 3.1.3.2 | WP_004191195.1 or WP_004901584.1 | -
Riboflavin Kinase | ATP + Riboflavin => ADP + FMN + proton | cytoplasm | 2.7.1.26 | 1226680.3.518_17_19.peg | -
FMN Adenylyltransferase | ATP + FMN + proton => Flavin adenine dinucleotide oxidized + Diphosphate | cytoplasm | 2.7.7.2 | 1226680.3.518_17_19.peg | -
FMN reductase | FMN + proton + Nicotinamide adenine dinucleotide - reduced => Reduced FMN + Nicotinamide adenine dinucleotide | cytoplasm | 1.5.1.29 | BN373_RS16685 or WP_002898812.1 | -
diaminohydroxyphosphoribosylaminopryrimidine deaminase (25drapp) | 2,5-Diamino-6-(ribosylamino)-4-(3H)-pyrimidinone 5-phosphate + Water + proton => 5-Amino-6-(5-phosphoribosylamino)uracil + Ammonium | cytoplasm | 3.5.4.26 | 1226680.3.875_2_5.peg | -
5-amino-6-(5-phosphoribosylamino)uracil reductase | 5-Amino-6-(5-phosphoribosylamino)uracil + proton + Nicotinamide adenine dinucleotide phosphate - reduced => 5-Amino-6-(5-phosphoribitylamino)uracil + Nicotinamide adenine dinucleotide phosphate | cytoplasm | 1.1.1.193 | 1226680.3.875_2_5.peg | -
pyrimidine phosphatase | 5-Amino-6-(5-phosphoribitylamino)uracil + Water => 4-(1-D-Ribitylamino)-5-aminouracil + hydrogenphosphate | cytoplasm | 3.1.3.- | WP_002911505.1 | -
Ferroxidase | 4 Fe2+ + 4 proton + O2 => 4 Fe3+ + 2 Water | cytoplasm | 1.16.3.1 | BN373_RS17560 | -
GTP cyclohydrolase II | GTP + 3 Water => 2,5-Diamino-6-hydroxy-4-(5-phosphoribosylamino)-pyrimidine + Formate + 2 proton + Diphosphate | cytoplasm | 3.5.4.25 | 1226680.3.1930_6.peg | -
diaminohydroxyphosphoribosylaminopyrimidine deaminase | 2,5-Diamino-6-hydroxy-4-(5-phosphoribosylamino)-pyrimidine + Water + proton => 5-Amino-6-(5-phosphoribosylamino)uracil + Ammonium | cytoplasm | 3.5.4.26 | (BN373_RS20305 and (WP_004222820.1 or BN373_RS20305)) or BN373_RS12930 or WP_004224957.1 | -
GTP diphosphokinase | ATP + GTP => AMP + Guanosine 3-diphosphate 5-triphosphate + proton | cytoplasm | 2.7.6.5 | BN373_RS06135 or BN373_RS01860 | -
5-Nucleotidase (dTMP) | Water + NMN => hydrogenphosphate + N-Ribosylnicotinamide | cytoplasm | 3.1.3.35, 3.1.3.5, 3.1.3.89 | BN373_RS19830 or BN373_RS00755 or BN373_RS24175 | -

Subsystem: Vitamin B2 metabolism